One subsystem of 1807500.0 (lanl/friendlyNets), a genome-scale metabolic model of Branchiibius sp. NY16-3462-2: 4 reactions and 5 genes.
The model file names no subsystems; reactions are grouped by the subsystem or pathway that their identifiers have in BiGG, VMH, KEGG or MetaCyc, so a group may be only a fragment of its pathway.

- D-Lyxulose + ATP -> D-Xylulose5-phosphate + ADP + H+ in the cytosol. ATP:D-xylulose 5-phosphotransferase (EC 2.7.1.17), encoded by KYH45161.1.
- UTP + Glucose-1-phosphate -> PPi + UDP-glucose in the cytosol. UTP:alpha-D-glucose-1-phosphate uridylyltransferase (EC 2.7.7.9), encoded by KYH45637.1.
- H2O + 2 NAD + UDP-glucose <-> UDPglucuronate + 2 NADH + 3 H+ in the cytosol. UDP-glucose:NAD+ 6-oxidoreductase (EC 1.1.1.22), encoded by KYH44260.1 or KYH44484.1.
- L-Lyxitol + NADP <-> L-Arabinose + NADPH + H+ in the cytosol. L-Arabitol:NADP+ 1-oxidoreductase (EC 1.1.1.21), encoded by KYH43757.1.

Genes: KYH44260.1, KYH44484.1, KYH45161.1, KYH45637.1, KYH43757.1

Subsystem: Pentose and glucuronate interconversions